A KEGG organism pathway
Organism: Carnobacterium sp. PL17GRE32 (Prokaryotes > Bacteria > Bacilli > Carnobacterium)
The steps and any description are KEGG's general ones. This genome's genes are matched to them by orthology.

Genes:
FPV25_01920: phosphopyruvate hydratase [K01689; EC 4.2.1.11]
pnp (FPV25_02360): polyribonucleotide nucleotidyltransferase [K00962; EC 2.7.7.8]
rnr (FPV25_01970): ribonuclease R [K12573; EC 3.1.13.1]
FPV25_03270: DEAD/DEAH box helicase [K05592; EC 5.6.2.7]
FPV25_06320: ATP-dependent DNA helicase RecQ [K03654; EC 5.6.2.4]
FPV25_03340: transcription termination factor Rho [K03628]
rny (FPV25_06170): ribonuclease Y [K18682; EC 3.1.-.-]
FPV25_01490: ribonuclease J [K12574; EC 3.1.-.-]
FPV25_02370: ribonuclease J [K12574; EC 3.1.-.-]
FPV25_08335: MBL fold metallo-hydrolase [K12574; EC 3.1.-.-]
pfkA (FPV25_06245): 6-phosphofructokinase [K00850; EC 2.7.1.11]
dnaK (FPV25_00625): molecular chaperone DnaK [K04043]
groL (FPV25_04395): chaperonin GroEL [K04077; EC 5.6.1.7]
FPV25_01580: RNA degradosome polyphosphate kinase [K00937; EC 2.7.4.1]

This pathway is RNA degradation - Carnobacterium sp. PL17GRE32.
KEGG pathway carn03018
Class: Genetic Information Processing > Folding, sorting and degradation

The correct processing, quality control and turnover of cellular RNA molecules are critical to many aspects in the expression of genetic information. In eukaryotes, two major pathways of mRNA decay exist and both pathways are initiated by poly(A) shortening of the mRNA. In the 5' to 3' pathway, this is followed by decapping which then permits the 5' to 3' exonucleolytic degradation of transcripts. In the 3' to 5' pathway, the exosome, a large multisubunit complex, plays a key role. The exosome exists in archaeal cells, too. In bacteria, endoribonuclease E, a key enzyme involved in RNA decay and processing, organizes a protein complex called degradosome. RNase E or R interacts with the phosphate-dependent exoribonuclease polynucleotide phosphorylase, DEAD-box helicases, and additional factors in the RNA-degrading complex.
